bsub (cdanielmachado/carveme): genome-scale metabolic model of Bacillus subtilis subsp. subtilis str. 168
File bsub.xml in the GitHub repository cdanielmachado/carveme.
Description: This model was built with CarveMe version 1.4.1

The model has 1748 reactions, 1183 metabolites and 1130 genes. Metabolites by compartment: cytosol 810, extracellular space 230, periplasm 143.
The model file names no subsystems; reactions are grouped by the subsystem or pathway that their identifiers have in BiGG, VMH, KEGG or MetaCyc, so a group may be only a fragment of its pathway.

Subsystems (reactions, genes):
- Exchange and demand reactions: 232, 0
- Transport: 187, 225
- Transport, Inner Membrane: 102, 50
- Alternate Carbon Metabolism: 98, 87
- Nucleotide Salvage Pathway: 94, 70
- Cofactor and Prosthetic Group Biosynthesis: 85, 101
- Transport, Outer Membrane Porin: 61, 3
- Transport, extracellular: 47, 69
- Glycerophospholipid metabolism: 41, 8
- Amino acids and related molecules: 33, 30
- Cell Envelope Biosynthesis: 27, 26
- Arginine and proline metabolism: 27, 38
- Amino Acid Metabolism: 27, 5
- Membrane Lipid Metabolism: 26, 15
- PHAs Metabolism: 25, 1
- Carbohydrates and related molecules: 24, 30
- Lipids: 23, 26
- Inorganic Ion Transport and Metabolism: 22, 13
- Purine and Pyrimidine Biosynthesis: 21, 24
- Glycolysis / Gluconeogenesis: 21, 33
- Reactions with no subsystem: 21, 10
- Valine, leucine, and isoleucine metabolism: 20, 19
- Methionine Metabolism: 20, 21
- Tyrosine, Tryptophan, and Phenylalanine Metabolism: 18, 24
- Murein Biosynthesis: 16, 10
- Murein Recycling: 15, 11
- Nucleotides and nucleic acids: 14, 10
- Threonine and Lysine Metabolism: 13, 14
- Cysteine Metabolism: 12, 15
- Butanoate metabolism: 11, 11
- ATP-driven transport: 11, 10
- Glycine and Serine Metabolism: 11, 13
- Oxidative Phosphorylation: 11, 16
- Transport, Outer Membrane: 10, 2
- Citric Acid Cycle: 10, 15
- Nucleotide Metabolism: 10, 6
- Folate Metabolism: 10, 15
- Nitrogen metabolism: 10, 6
- Pentose phosphate pathway: 10, 11
- Cofactor and Prosthetic Group Metabolism: 10, 20
- Pyruvate metabolism: 9, 8
- Fatty acid synthesis: 9, 9
- Alanine and Aspartate Metabolism: 8, 15
- Histidine metabolism: 8, 9
- Phosphate and sulfur: 8, 3
- Cell wall: 8, 11
- Carbohydrate Metabolism: 7, 6
- Secondary transporters: 6, 4
- Fatty Acid Degradation: 6, 9
- Coenzymes and prosthetic groups: 6, 7
- Pyrimidine metabolism: 6, 4
- Membrane bioenergetics: 6, 23
- Valine, leucine and isoleucine degradation: 6, 12
- Lipid Metabolism: 6, 2
- Metabolite Repair: 6, 1
- Starch and sucrose metabolism: 5, 6
- Iron uptake and metabolism: 5, 1
- Glutamate metabolism: 5, 8
- Methylglyoxal Metabolism: 4, 8
- Transport of unknown mechanism: 4, 0
- Alternate Carbon and Nitrogen source, Amines and Polyamines Metabolism: 4, 1
- Alternate Carbon, Ascorbate and Aldarate Metabolism: 4, 1
- Glyoxylate and dicarboxylate metabolism: 4, 9
- Anaplerotic Reactions: 4, 7
- Transport, ABC system: 3, 2
- Fructose and mannose metabolism: 3, 3
- Riboflavin metabolism: 3, 3
- Propanoate metabolism: 3, 3
- Lysine biosynthesis: 3, 1
- Glycerolipid metabolism: 3, 7
- Glycine, serine and threonine metabolism: 3, 4
- Purine metabolism: 3, 3
- Fatty acid activation: 3, 4
- Transport, solvent extrusion: 3, 3
- Glyoxylate Metabolism: 3, 3
- Glutathione metabolism: 3, 3
- Central Metabolism: 3, 7
- Alternate Carbon: 2, 1
- Alternate Carbon and Nitrogen source, Dipeptide Metabolism: 2, 1
- Alternate Carbon and Nitrogen source, D Amino acids Metabolism: 2, 0
- Nucleotides: 2, 1
- Redox Metabolism: 2, 5
- Lysine degradation: 2, 1
- Sulfur metabolism: 2, 1
- Aromatic Compound degradation: 2, 0
- ROS Detoxification: 2, 7
- Folate biosynthesis: 2, 1
- Channel-type facilitator: 2, 8
- NAD Metabolism: 2, 3
- Biomass and maintenance functions: 2, 1
- TCA cycle: 2, 4
- Gluconeogenesis: 2, 0
- Phosphonate and phosphate metabolism: 2, 1
- Ubiquinone and other terpenoid-quinone biosynthesis: 1, 1
- Aromatic Acid Breakdown: 1, 1
- Alternate Carbon and Nitrogen source, Hydroxy proline metabolism: 1, 0
- Alternate Carbon, Butanediol Metabolism: 1, 8
- Pyruvate Met: 1, 1
- aminophosphonate metabolism: 1, 0
- Purine metabolism (De novo): 1, 2
- Stickland Reaction: 1, 1
- Phenylalanine, tyrosine and tryptophan biosynthesis: 1, 1
- Other function: 1, 1
- Alternate Carbon and Nitrogen source, Ectoine Metabolism: 1, 1
- Other Amino Acid Metabolism: 1, 1
- Energy Production and Conversion: 1, 4
- Energy Metabolism: 1, 3
- Beta oxidation of unsaturated fatty acids: 1, 0
- Formaldehyde Metabolism: 1, 1
- Methane metabolism: 1, 4
- Oxidoreduction of electron transfer metabolites: 1, 1
- Photosynthesis: 1, 1
- Teichoic acid biosynthesis: 1, 1
- Galactose metabolism: 1, 1
- One carbon pool by folate: 1, 1
- Putative Transporters: 1, 1
- Amino acid metabolism: Alanine, Aspartate and Glutamate metabolism: 1, 1
- Cholesterol metabolism: 1, 1
- Terpenoid backbone biosynthesis: 1, 1
- ICIT transport: 1, 1
- Fatty acid elongation: 1, 9
- Membrane Metabolism: 1, 1
- Cysteine and methionine metabolism: 1, 1
- 1 2 Propanediol Catabolism: 1, 1
- Inositol Metabolism: 1, 1
- Nicotinate and nicotinamide metabolism: 1, 1
- D-Arginine and D-ornithine metabolism: 1, 1
- Photorespiration/Glyoxylate Degredation: 1, 2
- Fatty Acid Metabolism: 1, 0
- Vitamins and Cofactor Biosynthesis: 1, 1
- Aromatic Compounds Degradation, Phenylacetyl CoA Catabolom: 1, 1
- Translation: 1, 0
- Raffinose Metabolism: 1, 1
- Pentose and glucuronate interconversions: 1, 1
- PEP-dependent transporter: 1, 1
- Glycogen and sucrose metabolism: 1, 1
- Thiamine metabolism: 1, 1
- Tryptophan metabolism: 1, 2
- Aminosugar metabolism: 1, 1
- UREA CYCLE: 1, 3

Biomass reaction Biomass reaction: 0.000223 10-Formyltetrahydrofolate + 0.513689 L-Alanine + 0.000223 S-Adenosyl-L-methionine + 0.295792 L-Arginine + 0.241055 L-Asparagine + 0.241055 L-Aspartate + 54.1248 ATP + 0.005205 Calcium + 0.005205 Chloride + 0.000576 Coenzyme A + 0.0001 Co2+ + 0.133508 CTP + 0.000709 Copper + 0.09158 L-Cysteine + 0.026166 DATP + 0.027017 DCTP + 0.027017 DGTP + 0.026166 DTTP + 0.000223 Flavin adenine dinucleotide oxidized + 0.006715 Fe2+ + 0.007808 Iron (Fe3+) + 0.26316 L-Glutamine + 0.26316 L-Glutamate + 0.612638 Glycine + 0.001 Glycerol teichoic acid n45 unlinked unsubstituted + 0.001 Glycerol teichoic acid n45 unlinked D ala substituted + 0.001 Glycerol teichoic acid n45 unlinked glucose substituted + 0.215096 GTP + 48.6015 H2O + 0.094738 L-Histidine + 0.290529 L-Isoleucine + 0.195193 Potassium + 0.450531 L-Leucine + 5e-05 Lipoteichoic acid n24 linked glucose substituted + 5e-05 Lipoteichoic acid n24 linked N acetyl D glucosamine + 5e-05 Lipoteichoic acid n24 linked D alanine substituted + 5e-05 Lipoteichoic acid n24 linked unsubstituted + 0.343161 L-Lysine + 0.153686 L-Methionine + 0.008675 Magnesium + 0.000223 5,10-Methylenetetrahydrofolate + 0.000691 Manganese + 0.0001 Menaquinol 8 + 0.001831 Nicotinamide adenine dinucleotide + 0.000447 Nicotinamide adenine dinucleotide phosphate + 0.01 Peptidoglycan subunit of Bacillus subtilis + 0.185265 L-Phenylalanine + 0.221055 L-Proline + 0.000223 Pyridoxal 5'-phosphate + 0.000223 Riboflavin C17H20N4O6 + 0.215792 L-Serine + 0.004338 Sulfate + 0.000223 5,6,7,8-Tetrahydrofolate + 0.000223 Thiamine diphosphate + 0.253687 L-Threonine + 0.056843 L-Tryptophan + 0.137896 L-Tyrosine + 0.144104 UTP + 0.423162 L-Valine + 0.000341 Zinc => 53.95 ADP + 53.95 H+ + 53.9457 Phosphate + 0.773903 Diphosphate